One subsystem of Bradyrhizobium_sp__Leaf396_SEED_model (roschlec/phdproject), a genome-scale metabolic model of Bradyrhizobium sp. Leaf396: 13 reactions and 25 genes.
The model file names no subsystems; reactions are grouped by the subsystem or pathway that their identifiers have in BiGG, VMH, KEGG or MetaCyc, so a group may be only a fragment of its pathway.

1. Homogentisate:oxygen 1,2-oxidoreductase (decyclizing), EC 1.13.11.5
   O2 + Homogentisate ⇌ H+ + 4-Maleylacetoacetate  (cytosol_0)
   Genes: fig|1736363.4.peg.4900

2. 3,4-Dihydroxyphenylacetate:oxygen 2,3-oxidoreductase (decyclizing), EC 1.13.11.15
   O2 + Homoprotocatechuate → H+ + 5-Carboxymethyl-2-hydroxymuconic semialdehyde  (cytosol_0)
   Genes: fig|1736363.4.peg.1129 or fig|1736363.4.peg.1129

3. 5-carboxymethyl-2-hydroxymuconic-semialdehyde:NAD+ oxidoreductase, EC 1.1.1.312, 1.2.1.45, 1.2.1.60
   H2O + NAD + 5-Carboxymethyl-2-hydroxymuconic semialdehyde → NADH + 2 H+ + 5-Carboxymethyl-2-hydroxymuconate  (cytosol_0)
   Genes: fig|1736363.4.peg.6021

4. 5 Carboxymethyl 2 hydroxymuconate delta2 delta4 2 oxo delta3 isomerase, EC 5.3.3.10
   5-Carboxymethyl-2-hydroxymuconate ⇌ 5-Carboxy-2-oxohept-3-enedioate  (cytosol_0)
   Genes: fig|1736363.4.peg.6020

5. 5-Oxopent-3-ene-1,2,5-tricarboxylate carboxy-lyase, EC 4.1.1.68
   H+ + 5-Carboxy-2-oxohept-3-enedioate → CO2 + 2-Hydroxyhepta-2,4-dienedioate  (cytosol_0)
   Genes: fig|1736363.4.peg.6023 or fig|1736363.4.peg.1647

6. rxn02885, EC 5.3.2.M1, 5.3.3.-
   2-Hydroxyhepta-2,4-dienedioate → 2-Oxohept-3-enedioate  (cytosol_0)
   Genes: fig|1736363.4.peg.1647 or fig|1736363.4.peg.6023

7. L tyrosine carboxy lyase tyramine forming, EC 4.1.1.25, 4.1.1.28
   H+ + L-Tyrosine → CO2 + Tyramine  (cytosol_0)
   Genes: fig|1736363.4.peg.6034

8. Tyramine:oxygen oxidoreductase(deaminating)(flavin-containing), EC 1.4.3.21, 1.4.3.4, 1.4.3.6
   H2O + O2 + Tyramine → NH3 + H2O2 + 4-Hydroxyphenylacetaldehyde  (cytosol_0)
   Genes: fig|1736363.4.peg.475

9. rxn02883, EC 4.2.1.-
   2,4-Dihydroxyhept-2-enedioate → H2O + 2-Oxohept-3-enedioate  (cytosol_0)
   Genes: fig|1736363.4.peg.6019 or fig|1736363.4.peg.1646 or fig|1736363.4.peg.7222

10. 3 4 Dihydroxy L phenylalanine carboxy lyase, EC 4.1.1.25, 4.1.1.28
   H+ + L-Dopa ⇌ CO2 + Dopamine  (cytosol_0)
   Genes: fig|1736363.4.peg.6034

11. Gentisate:oxygen 1,2-oxidoreductase (decyclizing), EC 1.13.11.4
   O2 + Gentisate ⇌ H+ + Maleylpyruvate  (cytosol_0)
   Genes: fig|1736363.4.peg.1786

12. 4-Hydroxyphenylpyruvate:oxygen oxidoreductase (decarboxylating), EC 1.2.3.13
   O2 + 2 p-hydroxyphenylpyruvate ⇌ 2 CO2 + 2 4-Hydroxyphenylacetate  (cytosol_0)
   Genes: fig|1736363.4.peg.1139

13. 3,4-Dihydroxyphenylethyleneglycol:NAD+ oxidoreductase, EC 1.1.1.1
   NAD + 3,4-Dihydroxyphenylethyleneglycol ⇌ NADH + H+ + 3,4-Dihydroxymandelaldehyde  (cytosol_0)
   Genes: fig|1736363.4.peg.1486 or fig|1736363.4.peg.1206 or fig|1736363.4.peg.714 or fig|1736363.4.peg.3698 or fig|1736363.4.peg.5528 or fig|1736363.4.peg.5351 or fig|1736363.4.peg.5587 or fig|1736363.4.peg.3445 or fig|1736363.4.peg.93 or fig|1736363.4.peg.7070 or fig|1736363.4.peg.3401 or fig|1736363.4.peg.5721

Subsystem: Tyrosine metabolism